Aminobenzoate degradation in Desulfobacula toluolica (strain DSM 7467 / Tol2)
Subsystem of Path2Models BMID000000142532, a genome-scale metabolic model of Desulfobacula toluolica (strain DSM 7467 / Tol2). It holds 2 reactions and 2 genes.
The model assigns no subsystems; reactions are grouped by the KEGG pathway of their KEGG reaction, so a group may be only a fragment of its pathway. Arrows are two-way because the pipeline did not curate directions.

reaction | equation | compartment | EC | gene rule | PMID
MNXR9744_i: benzoate:CoA ligase (AMP-forming) | diphosphate(3-) + AMP + benzoyl-CoA ⇌ CoA + benzoate + ATP | intracellular | 6.2.1.25 | TOL2_C15650 | -
MNXR1863_i: (S)-3-Hydroxybutanoyl-CoA hydro-lyase | H2O + crotonoyl-CoA(4-) ⇌ (S)-3-hydroxybutanoyl-CoA(4-) | intracellular | 4.2.1.-, 4.2.1.116, 4.2.1.17, 4.2.1.55 | TOL2_C18410 | -

Genes: TOL2_C15650, TOL2_C18410